One subsystem of Lactobacillus plantarum strain DmCS_001 (Tjmoutinho/Lactobacillus), a genome-scale metabolic model of Lactiplantibacillus plantarum: 4 reactions and 6 genes.
The model file names no subsystems; reactions are grouped by the subsystem or pathway that their identifiers have in BiGG, VMH, KEGG or MetaCyc, so a group may be only a fragment of its pathway.

- Sedoheptulose 1,7-bisphosphate ⇌ Glycerone-phosphate + D-Erythrose4-phosphate in the cytosol. Sedoheptulose 1,7-bisphosphate D-glyceraldehyde-3-phosphate-lyase (EC 4.1.2.-, 4.1.2.13), encoded by 1590_._143_._peg_._2142.
- D-fructose-6-phosphate + Glyceraldehyde3-phosphate ⇌ D-Xylulose5-phosphate + D-Erythrose4-phosphate in the cytosol. D-Fructose 6-phosphate:D-glyceraldehyde-3-phosphate glycolaldehyde transferase (EC 2.2.1.1), encoded by 1590_._143_._peg_._1015 or 1590_._143_._peg_._1152.
- H2O + Sedoheptulose 1,7-bisphosphate → Phosphate + Sedoheptulose7-phosphate in the cytosol. Sedoheptulose 1,7-bisphosphate 1-phosphohydrolase (EC 3.1.3.11, 3.1.3.37), encoded by 1590_._143_._peg_._2290.
- Phosphate + D-fructose-6-phosphate → H2O + Acetylphosphate + D-Erythrose4-phosphate in the cytosol. D-fructose-6-phosphate D-erythrose-4-phosphate-lyase (adding phosphate; acetyl-phosphate-forming) (EC 4.1.2.22), encoded by 1590_._143_._peg_._1003 or 1590_._143_._peg_._670.

Subsystem: Carbon fixation in photosynthetic organisms